Butanoate metabolism in Staphylococcus pasteuri SP1
Subsystem of AGORA 1.03 Staphylococcus pasteuri SP1, a genome-scale metabolic model of Staphylococcus pasteuri SP1. It holds 8 reactions and 10 genes.

1. acetolactate decarboxylase (ACLDC), EC 4.1.1.5
   (S)-2-Acetolactate + H+ → (R)-Acetoin + CO2  (cytosol)
   Genes: g.208650.CDS.1318

2. acetoin dehydrogenase (ACTD), EC 1.1.1.303
   (R)-Acetoin + NAD+ → Diacetyl + H+ + NADH  (cytosol)
   Genes: g.208650.CDS.1918 or g.208650.CDS.1501

3. acetoin dehydrogenase complex (ACTNDH)
   (R)-Acetoin + CoA + NAD+ ⇌ acetaldehyde + Acetyl-CoA + H+ + NADH  (cytosol)
   Genes: g.208650.CDS.1464 and g.208650.CDS.1744 and g.208650.CDS.1161 and g.208650.CDS.1107

4. R R butanediol dehydrogenase (BTDD_RR), EC 1.1.1.4
   R R 2 3 Butanediol + NAD+ ⇌ (R)-Acetoin + H+ + NADH  (cytosol)
   Genes: g.208650.CDS.1918 or g.208650.CDS.1501

5. acyl-CoA dehydrogenase (butanoyl-CoA) (ACOAD1), EC 1.3.1.44, 1.3.1.9, 1.3.99.2
   crotonoyl-CoA(4-) + H+ + NADH ⇌ Butanoyl-CoA + NAD+  (cytosol)
   Genes: g.208650.CDS.286

6. acyl-CoA dehydrogenase (hexanoyl-CoA) (ACOAD2), EC 1.3.1.44
   H+ + trans-Hex-2-enoyl-CoA + NADH ⇌ Hexanoyl-CoA (n-C6:0CoA) + NAD+  (cytosol)
   Genes: g.208650.CDS.286

7. (R)-3-Hydroxybutanoate:NAD+ oxidoreductase (BDH), EC 1.1.1.30
   (R)-3-hydroxybutyrate + NAD+ ⇌ acetoacetate + H+ + NADH  (cytosol)
   Genes: g.208650.CDS.843

8. acetoacetyl-CoA reductase reversible (PHPB2i)
   Acetoacetyl-CoA + H+ + NADPH → (S)-3-hydroxybutanoyl-CoA(4-) + NADP+  (cytosol)
   Genes: g.208650.CDS.1351 or g.208650.CDS.1351